A KEGG organism pathway
Organism: Haemophilus influenzae R2866 (nontypeable) (Prokaryotes > Bacteria > other Gammaproteobacteria > Haemophilus)
Genes are placed on KEGG's reference pathway by orthology. The organism may not use every step.

Reaction sequence 1
1. ADP => dADP. dADP + Thioredoxin disulfide + H2O <=> Thioredoxin + ADP (R02017, EC 1.17.4.1). Catalysed by ribonucleoside-diphosphate reductase alpha chain: nrdA (R2866_0795); ribonucleoside-diphosphate reductase beta chain: nrdB (R2866_0794).
2. dADP <=> dATP. ATP + dADP <=> ADP + dATP (R01137, EC 2.7.4.6). Catalysed by nucleoside-diphosphate kinase: ndk (R2866_1506).
3. New starting compound: GDP => dGDP. dGDP + Thioredoxin disulfide + H2O <=> GDP + Thioredoxin (R02019, EC 1.17.4.1). Catalysed by ribonucleoside-diphosphate reductase alpha chain: nrdA; ribonucleoside-diphosphate reductase beta chain: nrdB.
4. dGDP <=> dGTP. ATP + dGDP <=> ADP + dGTP (R01857, EC 2.7.4.6). Catalysed by nucleoside-diphosphate kinase: ndk.
5. New starting compound: CDP => dCDP. dCDP + Thioredoxin disulfide + H2O <=> Thioredoxin + CDP (R02024, EC 1.17.4.1). Catalysed by ribonucleoside-diphosphate reductase alpha chain: nrdA; ribonucleoside-diphosphate reductase beta chain: nrdB.
6. dCDP <=> dCTP. ATP + dCDP <=> ADP + dCTP (R02326, EC 2.7.4.6). Catalysed by nucleoside-diphosphate kinase: ndk.
7. New starting compound: UDP <=> dUDP. dUDP + Thioredoxin disulfide + H2O <=> Thioredoxin + UDP (R02018, EC 1.17.4.1). Catalysed by ribonucleoside-diphosphate reductase alpha chain: nrdA; ribonucleoside-diphosphate reductase beta chain: nrdB.
8. dUDP <=> dUTP. ATP + dUDP <=> ADP + dUTP (R02331, EC 2.7.4.6). Catalysed by nucleoside-diphosphate kinase: ndk.

Reaction sequence 2
1. UDP <=> dUDP. Reaction R02018 (nrdA, nrdB), as in step 7 of reaction sequence 1.
2. dUDP <=> dUTP. Reaction R02331 (ndk), as in step 8 of reaction sequence 1.
3. dUTP => dUMP. dUTP + H2O <=> dUMP + Diphosphate (R02100, EC 3.6.1.23). Catalysed by dUTP diphosphatase: dut (R2866_1427).
4. dUMP => dTMP. dUMP + 5,10-Methylenetetrahydrofolate <=> Dihydrofolate + dTMP (R02101, EC 2.1.1.45). Catalysed by thymidylate synthase: thyA (R2866_1478).
5. dTMP => dTDP. ATP + dTMP <=> ADP + dTDP (R02094, EC 2.7.4.9). Catalysed by dTMP kinase: tmk (R2866_0117).
6. dTDP <=> dTTP. ATP + dTDP <=> ADP + dTTP (R02093, EC 2.7.4.6). Catalysed by nucleoside-diphosphate kinase: ndk.

Reaction sequence 3
1. IMP => Xanthosine 5'-phosphate. IMP + NAD+ + H2O <=> Xanthosine 5'-phosphate + NADH + H+ (R01130, EC 1.1.1.205). Catalysed by IMP dehydrogenase: guaB (R2866_0361).
2. Xanthosine 5'-phosphate => GMP. ATP + Xanthosine 5'-phosphate + Ammonia <=> AMP + Diphosphate + GMP (R01230, EC 6.3.5.2). Catalysed by GMP synthase (glutamine-hydrolysing): guaA (R2866_0360). Alternatively: ATP + Xanthosine 5'-phosphate + L-Glutamine + H2O <=> AMP + Diphosphate + GMP + L-Glutamate (R01231, EC 6.3.5.2). Catalysed by GMP synthase (glutamine-hydrolysing): guaA.
3. GMP <=> GDP. ATP + GMP <=> ADP + GDP (R00332, EC 2.7.4.8). Catalysed by guanylate kinase: gmk (R2866_0705).
4. GDP <=> GTP. ATP + GDP <=> ADP + GTP (R00330, EC 2.7.4.6). Catalysed by nucleoside-diphosphate kinase: ndk.

Reaction sequence 4
1. UMP <=> UDP. ATP + UMP <=> ADP + UDP (R00158, EC 2.7.4.22). Catalysed by uridylate kinase: pyrH (R2866_1337).
2. UDP <=> UTP. ATP + UDP <=> ADP + UTP (R00156, EC 2.7.4.6). Catalysed by nucleoside-diphosphate kinase: ndk.
3. UTP => CTP. ATP + UTP + Ammonia <=> ADP + Orthophosphate + CTP (R00571, EC 6.3.4.2). Catalysed by CTP synthase: pyrG (R2866_1324). Alternatively: ATP + UTP + L-Glutamine + H2O <=> ADP + Orthophosphate + CTP + L-Glutamate (R00573, EC 6.3.4.2). Catalysed by CTP synthase: pyrG.
4. CTP <=> CDP. ATP + CDP <=> ADP + CTP (R00570, EC 2.7.4.6). Catalysed by nucleoside-diphosphate kinase: ndk.

Reaction sequence 5
1. IMP => N6-(1,2-Dicarboxyethyl)-AMP. GTP + IMP + L-Aspartate <=> GDP + Orthophosphate + N6-(1,2-Dicarboxyethyl)-AMP (R01135, EC 6.3.4.4). Catalysed by adenylosuccinate synthase: purA (R2866_1172).
2. N6-(1,2-Dicarboxyethyl)-AMP => AMP. N6-(1,2-Dicarboxyethyl)-AMP <=> Fumarate + AMP (R01083, EC 4.3.2.2). Catalysed by adenylosuccinate lyase: purB (R2866_1844).
3. AMP <=> ADP. ATP + AMP <=> 2 ADP (R00127, EC 2.7.4.3). Catalysed by adenylate kinase: adk (R2866_0224).
4. ADP <=> ATP. ATP + NDP <=> ADP + Nucleoside triphosphate (R00331, EC 2.7.4.6). Catalysed by nucleoside-diphosphate kinase: ndk.

Reaction sequence 6 (genes listed for only part of it)
1. AMP => IMP. Reaction R00181. No gene is listed for this step.
2. IMP => Inosine. IMP + H2O <=> Inosine + Orthophosphate (R01126, EC 3.1.3.5). Catalysed by 5'-nucleotidase: R2866_0898; 5'/3'-nucleotidase: surE (R2866_1773); 5'-nucleotidase / UDP-sugar diphosphatase: nucA (R2866_0382).
3. From the substrate of step 1: AMP => Adenosine. AMP + H2O <=> Adenosine + Orthophosphate (R00183, EC 3.1.3.5). Catalysed by 5'-nucleotidase: R2866_0898; 5'/3'-nucleotidase: surE; 5'-nucleotidase / UDP-sugar diphosphatase: nucA.
4. Adenosine => Inosine. Adenosine + H2O <=> Inosine + Ammonia (R01560, EC 3.5.4.4). Catalysed by purine-nucleoside/S-methyl-5'-thioadenosine phosphorylase / adenosine deaminase: yfiH (R2866_0414).
5. Inosine <=> Hypoxanthine. Inosine + Orthophosphate <=> Hypoxanthine + alpha-D-Ribose 1-phosphate (R01863, EC 2.4.2.1). Catalysed by purine-nucleoside phosphorylase: deoD (R2866_0060); purine-nucleoside/S-methyl-5'-thioadenosine phosphorylase / adenosine deaminase: yfiH.
6. Hypoxanthine => Xanthine. Reaction R01768 or R01769. No gene is listed for this step.
7. Xanthine => Urate. Reaction R02103 or R02107. No gene is listed for this step.

Reaction sequence 7 (genes listed for only part of it)
1. GMP => Guanosine. GMP + H2O <=> Guanosine + Orthophosphate (R01227, EC 3.1.3.5). Catalysed by 5'-nucleotidase: R2866_0898; 5'/3'-nucleotidase: surE; 5'-nucleotidase / UDP-sugar diphosphatase: nucA.
2. Guanosine <=> Guanine. Guanosine + Orthophosphate <=> Guanine + alpha-D-Ribose 1-phosphate (R02147, EC 2.4.2.1). Catalysed by purine-nucleoside phosphorylase: deoD; purine-nucleoside/S-methyl-5'-thioadenosine phosphorylase / adenosine deaminase: yfiH.
3. Guanine => Xanthine. Reaction R01676. No gene is listed for this step.
4. Xanthine => Urate. Reaction R02103 or R02107. No gene is listed for this step.

Further reactions
Adenine <=> AMP. AMP + Diphosphate <=> Adenine + 5-Phospho-alpha-D-ribose 1-diphosphate (R00190, EC 2.4.2.7). Catalysed by adenine phosphoribosyltransferase: apt (R2866_0819).
Hypoxanthine => IMP. IMP + Diphosphate <=> Hypoxanthine + 5-Phospho-alpha-D-ribose 1-diphosphate (R01132, EC 2.4.2.8). Catalysed by hypoxanthine phosphoribosyltransferase: hpt (R2866_1248).
dGTP => Deoxyguanosine. dGTP + H2O <=> Deoxyguanosine + Triphosphate (R01856, EC 3.1.5.1). Catalysed by dGTPase: dgt (R2866_0881).
dGMP => Deoxyguanosine. dGMP + H2O <=> Deoxyguanosine + Orthophosphate (R01968, EC 3.1.3.5). Catalysed by 5'-nucleotidase: R2866_0898; 5'/3'-nucleotidase: surE; 5'-nucleotidase / UDP-sugar diphosphatase: nucA.
Deoxyguanosine <=> Guanine. Deoxyguanosine + Orthophosphate <=> Guanine + 2-Deoxy-D-ribose 1-phosphate (R01969, EC 2.4.2.1). Catalysed by purine-nucleoside phosphorylase: deoD.
Guanine => GMP. GMP + Diphosphate <=> Guanine + 5-Phospho-alpha-D-ribose 1-diphosphate (R01229, EC 2.4.2.22, 2.4.2.8). Catalysed by hypoxanthine phosphoribosyltransferase: hpt; xanthine phosphoribosyltransferase: gptB (R2866_1784), gptA (R2866_1800).
dGMP <=> dGDP. ATP + dGMP <=> ADP + dGDP (R02090, EC 2.7.4.8). Catalysed by guanylate kinase: gmk.
Uracil => UMP. UMP + Diphosphate <=> Uracil + 5-Phospho-alpha-D-ribose 1-diphosphate (R00966, EC 2.4.2.9). Catalysed by uracil phosphoribosyltransferase: upp (R2866_0817); pyrimidine operon attenuation protein / uracil phosphoribosyltransferase: pyrR (R2866_0114).
UMP => Uridine. UMP + H2O <=> Uridine + Orthophosphate (R00963, EC 3.1.3.5). Catalysed by 5'-nucleotidase: R2866_0898; 5'/3'-nucleotidase: surE; 5'-nucleotidase / UDP-sugar diphosphatase: nucA.
Uridine => UMP. ATP + Uridine <=> ADP + UMP (R00964, EC 2.7.1.48). Catalysed by uridine kinase: udk (R2866_0458).
Uridine => UMP. GTP + Uridine <=> GDP + UMP (R00968, EC 2.7.1.48). Catalysed by uridine kinase: udk.
Uridine <=> Uracil. Uridine + Orthophosphate <=> Uracil + alpha-D-Ribose 1-phosphate (R01876, EC 2.4.2.3). Catalysed by uridine phosphorylase: udp (R2866_0299).
CMP => Cytidine. CMP + H2O <=> Cytidine + Orthophosphate (R00511, EC 3.1.3.5). Catalysed by 5'-nucleotidase: R2866_0898; 5'/3'-nucleotidase: surE; 5'-nucleotidase / UDP-sugar diphosphatase: nucA.
Cytidine => CMP. ATP + Cytidine <=> ADP + CMP (R00513, EC 2.7.1.48). Catalysed by uridine kinase: udk.
CMP <=> CDP. ATP + CMP <=> ADP + CDP (R00512, EC 2.7.4.25). Catalysed by CMP/dCMP kinase: cmkA (R2866_0808).
Cytidine => CMP. GTP + Cytidine <=> GDP + CMP (R00517, EC 2.7.1.48). Catalysed by uridine kinase: udk.
Cytidine => Uridine. Cytidine + H2O <=> Uridine + Ammonia (R01878, EC 3.5.4.5). Catalysed by cytidine deaminase: cdd (R2866_1052).
dUMP => dUDP. ATP + dUMP <=> ADP + dUDP (R02098, EC 2.7.4.9). Catalysed by dTMP kinase: tmk.
dUMP => Deoxyuridine. dUMP + H2O <=> Deoxyuridine + Orthophosphate (R02102, EC 3.1.3.5). Catalysed by 5'-nucleotidase: R2866_0898; 5'/3'-nucleotidase: surE; 5'-nucleotidase / UDP-sugar diphosphatase: nucA.
Deoxyuridine => dUMP. ATP + Deoxyuridine <=> ADP + dUMP (R02099, EC 2.7.1.21). Catalysed by thymidine kinase: tdk (R2866_0049).
dCMP => Deoxycytidine. dCMP + H2O <=> Deoxycytidine + Orthophosphate (R01664, EC 3.1.3.5). Catalysed by 5'-nucleotidase: R2866_0898; 5'/3'-nucleotidase: surE; 5'-nucleotidase / UDP-sugar diphosphatase: nucA.
dCMP <=> dCDP. ATP + dCMP <=> ADP + dCDP (R01665, EC 2.7.4.25). Catalysed by CMP/dCMP kinase: cmkA.
Deoxycytidine => Deoxyuridine. Deoxycytidine + H2O <=> Deoxyuridine + Ammonia (R02485, EC 3.5.4.5). Catalysed by cytidine deaminase: cdd.
dCTP => dUTP. dCTP + H2O <=> dUTP + Ammonia (R02325, EC 3.5.4.13). Catalysed by dCTP deaminase: dcd (R2866_0457).
dTMP => Thymidine. dTMP + H2O <=> Thymidine + Orthophosphate (R01569, EC 3.1.3.5). Catalysed by 5'-nucleotidase: R2866_0898; 5'/3'-nucleotidase: surE; 5'-nucleotidase / UDP-sugar diphosphatase: nucA.
Thymidine => dTMP. ATP + Thymidine <=> ADP + dTMP (R01567, EC 2.7.1.21). Catalysed by thymidine kinase: tdk.
dTTP => dTMP. dTTP + H2O <=> dTMP + Diphosphate (R11323, EC 3.6.1.9). Catalysed by nucleoside triphosphate diphosphatase: mazG (R2866_0113).
Adenosine <=> Adenine. Adenosine + Orthophosphate <=> Adenine + alpha-D-Ribose 1-phosphate (R01561, EC 2.4.2.1). Catalysed by purine-nucleoside phosphorylase: deoD; purine-nucleoside/S-methyl-5'-thioadenosine phosphorylase / adenosine deaminase: yfiH.
Xanthine => Xanthosine 5'-phosphate. Xanthosine 5'-phosphate + Diphosphate <=> Xanthine + 5-Phospho-alpha-D-ribose 1-diphosphate (R02142, EC 2.4.2.22, 2.4.2.8). Catalysed by hypoxanthine phosphoribosyltransferase: hpt; xanthine phosphoribosyltransferase: gptB, gptA.
Xanthosine 5'-phosphate => Xanthosine. Xanthosine 5'-phosphate + H2O <=> Xanthosine + Orthophosphate (R02719, EC 3.1.3.5). Catalysed by 5'-nucleotidase: R2866_0898; 5'/3'-nucleotidase: surE; 5'-nucleotidase / UDP-sugar diphosphatase: nucA.
Xanthosine <=> Xanthine. Xanthosine + Orthophosphate <=> Xanthine + alpha-D-Ribose 1-phosphate (R02297, EC 2.4.2.1). Catalysed by purine-nucleoside phosphorylase: deoD.
ATP => AMP. ATP + H2O <=> AMP + Diphosphate (R00087, EC 3.6.1.9). Catalysed by nucleoside triphosphate diphosphatase: mazG.
ATP => dATP. ATP + Formate <=> dATP + CO2 + H2O (R11634, EC 1.1.98.6). Catalysed by ribonucleoside-triphosphate reductase (formate): nrdD (R2866_0629).
GTP => GMP. GTP + H2O <=> GMP + Diphosphate (R00426, EC 3.6.1.9). Catalysed by nucleoside triphosphate diphosphatase: mazG.
GTP => dGTP. GTP + Formate <=> dGTP + CO2 + H2O (R11633, EC 1.1.98.6). Catalysed by ribonucleoside-triphosphate reductase (formate): nrdD.
UTP => UMP. UTP + H2O <=> UMP + Diphosphate (R00662, EC 3.6.1.9). Catalysed by nucleoside triphosphate diphosphatase: mazG.
UTP => dUTP. UTP + Formate <=> dUTP + CO2 + H2O (R11635, EC 1.1.98.6). Catalysed by ribonucleoside-triphosphate reductase (formate): nrdD.
CTP => CMP. CTP + H2O <=> CMP + Diphosphate (R00515, EC 3.6.1.9). Catalysed by nucleoside triphosphate diphosphatase: mazG.
CTP => dCTP. CTP + Formate <=> dCTP + CO2 + H2O (R11636, EC 1.1.98.6). Catalysed by ribonucleoside-triphosphate reductase (formate): nrdD.
XTP => Xanthosine 5'-phosphate. XTP + H2O <=> Xanthosine 5'-phosphate + Diphosphate (R02720, EC 3.6.1.66). Catalysed by XTP/dITP diphosphohydrolase: rdgB (R2866_0325).
dIDP <=> dITP. ATP + dIDP <=> ADP + dITP (R03530, EC 2.7.4.6). Catalysed by nucleoside-diphosphate kinase: ndk.
dITP => 2'-Deoxyinosine 5'-phosphate. dITP + H2O <=> 2'-Deoxyinosine 5'-phosphate + Diphosphate (R03531, EC 3.6.1.66). Catalysed by XTP/dITP diphosphohydrolase: rdgB.
2'-Deoxyinosine 5'-phosphate => Deoxyinosine. 2'-Deoxyinosine 5'-phosphate + H2O <=> Deoxyinosine + Orthophosphate (R12958, EC 3.1.3.5). Catalysed by 5'-nucleotidase: R2866_0898; 5'/3'-nucleotidase: surE; 5'-nucleotidase / UDP-sugar diphosphatase: nucA.
Deoxyinosine <=> Hypoxanthine. Deoxyinosine + Orthophosphate <=> Hypoxanthine + 2-Deoxy-D-ribose 1-phosphate (R02748, EC 2.4.2.1). Catalysed by purine-nucleoside phosphorylase: deoD.
IDP <=> ITP. ATP + IDP <=> ADP + ITP (R00722, EC 2.7.4.6). Catalysed by nucleoside-diphosphate kinase: ndk.
dAMP <=> dADP. ATP + dAMP <=> ADP + dADP (R01547, EC 2.7.4.3). Catalysed by adenylate kinase: adk.
dAMP => Deoxyadenosine. dAMP + H2O <=> Deoxyadenosine + Orthophosphate (R02088, EC 3.1.3.5). Catalysed by 5'-nucleotidase: R2866_0898; 5'/3'-nucleotidase: surE; 5'-nucleotidase / UDP-sugar diphosphatase: nucA.
Deoxyadenosine <=> Adenine. Deoxyadenosine + Orthophosphate <=> Adenine + 2-Deoxy-D-ribose 1-phosphate (R02557, EC 2.4.2.1). Catalysed by purine-nucleoside phosphorylase: deoD.

Name of this pathway: Nucleotide metabolism - Haemophilus influenzae R2866 (nontypeable)
KEGG pathway hiz01232
Class: Pathway map

Modules complete in this genome
Adenine ribonucleotide biosynthesis, IMP => ADP,ATP (M00049)
Guanine ribonucleotide biosynthesis, IMP => GDP,GTP (M00050)
Pyrimidine ribonucleotide biosynthesis, UMP => UDP/UTP,CDP/CTP (M00052)
Deoxyribonucleotide biosynthesis, ADP/GDP/CDP/UDP => dATP/dGTP/dCTP/dUTP (M00053)
Pyrimidine deoxyribonucleotide biosynthesis, UDP => dTTP (M00938)
